One subsystem of AGORA2 Staphylococcus aureus M0489, a genome-scale metabolic model of Staphylococcus aureus M0489, version 2.01: 7 reactions and 9 genes.

1. Formate Dehydrogenase, EC 1.2.1.2
   Formate + NAD+ -> CO2 + NADH  (cytosol)
   Genes: U1A_RS05915 or U1A_RS08755 or U1A_RS05775

2. Glycoaldehyde:CO2 ligase, EC 4.1.1.40
   CO2 + glycolaldehyde -> H+ + 3-hydroxypyruvate  (cytosol)

3. glu-L[c]:ferredoxin oxidoreductase (transaminating), EC 1.4.7.1
   Oxidized ferredoxin + 2 L-glutamate <-> 2-Oxoglutarate + Reduced ferredoxin + L-glutamine  (cytosol)
   Genes: U1A_RS06655

4. Glyoxylate Oxidase
   glyoxylate + H2O + NAD+ -> 2 H+ + NADH + oxalate(2-)  (cytosol)
   Genes: U1A_RS18120 or U1A_RS05005

5. Glycolate dehydrogenase (NAD), EC 1.1.1.26
   glyoxylate + H+ + NADH -> glycolate + NAD+  (cytosol)
   Genes: (U1A_RS05890 or U1A_RS12530) and (U1A_RS05890 or U1A_RS12530)

6. Glycolate Dehydrogenase (NADP), EC 1.1.1.79
   glyoxylate + H+ + NADPH -> glycolate + NADP+  (cytosol)
   Genes: (U1A_RS05890 or U1A_RS12530) and (U1A_RS05890 or U1A_RS12530)

7. Phosphoglycolate Phosphatase, EC 3.1.3.18
   2-phosphonatoglycolate(3-) + H2O -> glycolate + phosphate  (cytosol)
   Genes: U1A_RS05970

Genes: U1A_RS05915, U1A_RS08755, U1A_RS05775, U1A_RS06655, U1A_RS18120, U1A_RS05005, U1A_RS05890, U1A_RS12530, U1A_RS05970

Subsystem: Glyoxylate and dicarboxylate metabolism